Peroxisome - Psychrobacter sp. KFRI-CH2-11
KEGG pathway psyk04146
Organism: Psychrobacter sp. KFRI-CH2-11 (Prokaryotes > Bacteria > other Gammaproteobacteria > Psychrobacter)
Projected from a reference pathway through KEGG orthologs, so not all of it need apply to this organism.
Class: Cellular Processes > Transport and catabolism

Genes:
AADH33_08225: CaiB/BaiF CoA-transferase family protein [K01796; EC 5.1.99.4]
AADH33_01750: AMP-binding protein [K01897; EC 6.2.1.3]
AADH33_01755: AMP-binding protein [K01897; EC 6.2.1.3]
AADH33_06130: AMP-binding protein [K01897; EC 6.2.1.3]
AADH33_06140: AMP-binding protein [K01897; EC 6.2.1.3]
nudC (AADH33_08355): (GenBank) NAD(+) diphosphatase [K03426; EC 3.6.1.22]
AADH33_12875: FAD-binding oxidoreductase [K00803; EC 2.5.1.26]
AADH33_11215: NADP-dependent isocitrate dehydrogenase [K00031; EC 1.1.1.42]
icd (AADH33_11220): (GenBank) NADP-dependent isocitrate dehydrogenase [K00031; EC 1.1.1.42]
AADH33_11070: hydroxymethylglutaryl-CoA lyase [K01640; EC 4.1.3.4]
AADH33_02565: catalase [K03781; EC 1.11.1.6]
AADH33_09785: catalase [K03781; EC 1.11.1.6]
AADH33_03055: superoxide dismutase family protein [K04565; EC 1.15.1.1]
AADH33_01380: superoxide dismutase [K04564; EC 1.15.1.1]
